AGORA2 Staphylococcus aureus subsp aureus M876: Thiamine metabolism
Organism: Staphylococcus aureus subsp aureus M876
9 reactions and 9 genes.

1. tRNA uracil 4-sulfurtransferase
   Adenylyl-[ThiS protein] + S-sulfanylcysteine-[IscS protein] + Nicotinamide adenine dinucleotide phosphate - reduced ⇌ AMP + HS-[IscS protein] + Nicotinamide adenine dinucleotide phosphate + Thiocarboxy-[ThiS protein]  (cytosol)
   Genes: 585158.3.2227_21.peg

2. thiazole phosphate synthesis
   ATP + L-cysteine + 1-deoxy-D-xylulose 5-phosphate + L-tyrosine → 4-Hydroxy-benzyl alcohol + 4-Methyl-5-(2-phosphoethyl)-thiazole + L-alanine + AMP + Carbon dioxide + Water + proton + Diphosphate  (cytosol)
   Genes: unknown genes and SAEG_RS14695 and unknown genes
   MetaNetX MNXR69971

3. thiamine-phosphate diphosphorylase, EC 2.5.1.3
   2-Methyl-4-amino-5-hydroxymethylpyrimidine diphosphate + 4-Methyl-5-(2-phosphoethyl)-thiazole + proton → Diphosphate + Thiamin monophosphate  (cytosol)
   Genes: SAEG_RS17115
   MetaNetX MNXR55960

4. Thiamine-phosphate diphosphorylase
   2-Methyl-4-amino-5-hydroxymethylpyrimidine diphosphate + 4-Methyl-5-[2-(phosphonooxy)ethyl]-1,3-thiazole-2-carboxylate + 2 proton ⇌ Carbon dioxide + Diphosphate + Thiamin monophosphate  (cytosol)
   Genes: 585158.3.2625_5.peg

5. Thiamin Pyrophosphokinase (Ec 2.7.6.2)
   ATP + Thiamin → AMP + proton + Thiamine diphosphate  (cytosol)
   Genes: SAEG_RS12380
   KEGG R00619; MetaNetX MNXR104886

6. thiaminase, EC 3.5.99.2
   Water + Thiamin → 4-Amino-5-hydroxymethyl-2-methylpyrimidine + 4-Methyl-5-(2-hydroxyethyl)-thiazole + proton  (cytosol)
   Genes: SAEG_RS17130
   MetaNetX MNXR5106

7. hydroxymethylpyrimidine kinase (ATP), EC 2.7.1.49
   4-Amino-5-hydroxymethyl-2-methylpyrimidine + ATP → 4-Amino-2-methyl-5-phosphomethylpyrimidine + ADP + proton  (cytosol)
   Genes: SAEG_RS17125
   MetaNetX MNXR2985

8. phosphomethylpyrimidine kinase, EC 2.7.4.7
   4-Amino-2-methyl-5-phosphomethylpyrimidine + ATP → 2-Methyl-4-amino-5-hydroxymethylpyrimidine diphosphate + ADP  (cytosol)
   Genes: 585158.3.2627_18.peg
   MetaNetX MNXR69768

9. hydroxyethylthiazole kinase, EC 2.7.1.50
   4-Methyl-5-(2-hydroxyethyl)-thiazole + ATP → 4-Methyl-5-(2-phosphoethyl)-thiazole + ADP + proton  (cytosol)
   Genes: SAEG_RS17120
   MetaNetX MNXR2946